Xylene degradation - Mycobacterium sp. EPa45
KEGG pathway mye00622
Organism: Mycobacterium sp. EPa45 (Prokaryotes > Bacteria > Actinomycetota > Mycobacterium)
Genes are placed on KEGG's reference pathway by orthology. The organism may not use every step.
Class: Metabolism > Xenobiotics biodegradation and metabolism

## Reactions
  2-Hydroxy-2,4-pentadienoate => 4-Hydroxy-2-oxopentanoate. 2-Hydroxy-2,4-pentadienoate + H2O <=> 4-Hydroxy-2-oxopentanoate (R02601, EC 4.2.1.80). Catalysed by 2-keto-4-pentenoate hydratase: AB431_26365.
  4-Hydroxy-2-oxopentanoate => Pyruvate + Acetaldehyde. Acetaldehyde + Pyruvate <=> 4-Hydroxy-2-oxopentanoate (R00750, EC 4.1.3.39). Catalysed by 4-hydroxy 2-oxovalerate aldolase: AB431_26355.
  Acetaldehyde <=> Acetyl-CoA. Acetaldehyde + CoA + NAD+ <=> Acetyl-CoA + NADH + H+ (R00228, EC 1.2.1.10). Catalysed by acetaldehyde dehydrogenase: AB431_26360.
  2-Hydroxy-5-methyl-cis,cis-muconate <=> 2-Oxo-5-methyl-cis-muconate (R05389, EC 5.3.2.6). Catalysed by 4-oxalocrotonate tautomerase: AB431_19345.

## Compounds on the reference map, across all species
Pyruvate; Acetyl-CoA; Acetaldehyde; Propanoyl-CoA; Propanal; 2-Hydroxy-2,4-pentadienoate; Toluate; 2,3-Dihydroxytoluene; 4-Hydroxy-2-oxopentanoate; 2-Hydroxy-6-keto-2,4-heptadienoate; p-Cymene; p-Cumic alcohol; 4-Isopropylbenzaldehyde; p-Cumate; cis-2,3-Dihydroxy-2,3-dihydro-p-cumate; 2,3-Dihydroxy-p-cumate; 2-Hydroxy-3-carboxy-6-oxo-7-methylocta-2,4-dienoate; 2-Hydroxy-6-oxo-7-methylocta-2,4-dienoate; 1,6-Dihydroxy-5-methylcyclohexa-2,4-dienecarboxylate; cis-1,2-Dihydroxy-4-methylcyclohexa-3,5-diene-1-carboxylate; 4-Methylcatechol; 1,2-Dihydroxy-6-methylcyclohexa-3,5-dienecarboxylate; p-Xylene; 4-Methylbenzyl alcohol; p-Tolualdehyde; 2-Hydroxy-5-methyl-cis,cis-muconic semialdehyde; 4-Hydroxy-2-oxohexanoic acid; m-Xylene; 3-Methylbenzaldehyde; m-Methylbenzoate; o-Xylene; 2-Methylbenzyl alcohol; 2-Methylbenzaldehyde; o-Toluate; 3-Methylbenzyl alcohol; 2-Hydroxy-5-methyl-cis,cis-muconate; 2-Oxo-5-methyl-cis-muconate; 2-Hydroxy-cis-hex-2,4-dienoate

## Related pathways
  Glycolysis / Gluconeogenesis; Citrate cycle (TCA cycle); Toluene degradation; Propanoate metabolism
